A KEGG organism pathway
Organism: Mycobacterium tuberculosis KZN 4207 (Prokaryotes > Bacteria > Actinomycetota > Mycobacterium) (part 7 of 8)
The steps and any description are KEGG's general ones. This genome's genes are matched to them by orthology.

[Further reactions]
L-Serine <=> 5,10-Methylenetetrahydromethanopterin. L-Serine + 5,6,7,8-Tetrahydromethanopterin <=> 5,10-Methylenetetrahydromethanopterin + Glycine + H2O (R09099, EC 2.1.2.1). Catalysed by glycine hydroxymethyltransferase: TBSG_00070, TBSG_02907.
Chitobiose <=> N-Acetyl-D-glucosamine. Chitobiose + H2O <=> 2 N-Acetyl-D-glucosamine (R00022, EC 3.2.1.52). Catalysed by beta-N-acetylhexosaminidase: TBSG_00242.
Uroporphyrinogen I <=> Coproporphyrinogen I. Uroporphyrinogen I <=> Coproporphyrinogen I + 4 CO2 (R04972, EC 4.1.1.37). Catalysed by uroporphyrinogen decarboxylase: TBSG_01306.
Protoporphyrin <=> Magnesium protoporphyrin. ATP + Protoporphyrin + Magnesium cation + H2O <=> ADP + Orthophosphate + Magnesium protoporphyrin + 2 H+ (R03877, EC 6.6.1.1). Catalysed by magnesium chelatase subunit D: TBSG_01131; magnesium chelatase subunit I: TBSG_03051.
Heme <=> Heme O. Heme + H2O + trans,trans-Farnesyl diphosphate <=> Heme O + Diphosphate (R07411, EC 2.5.1.141). Catalysed by heme o synthase: TBSG_02542.
Heme O <=> Heme A. Heme O + H2O + 2 Acceptor <=> Heme A + 2 Reduced acceptor (R07412, EC 1.17.99.9). Catalysed by heme a synthase: TBSG_02537.
Hydroxyproline <=> L-1-Pyrroline-3-hydroxy-5-carboxylate. Hydroxyproline + NAD+ <=> L-1-Pyrroline-3-hydroxy-5-carboxylate + NADH + H+ (R03291, EC 1.5.1.2). Catalysed by pyrroline-5-carboxylate reductase: TBSG_00510.
Hydroxyproline <=> L-1-Pyrroline-3-hydroxy-5-carboxylate. Hydroxyproline + NADP+ <=> L-1-Pyrroline-3-hydroxy-5-carboxylate + NADPH + H+ (R03293, EC 1.5.1.2). Catalysed by pyrroline-5-carboxylate reductase: TBSG_00510.
alpha-D-Ribose 1-phosphate <=> D-Ribose 5-phosphate (R01057, EC 5.4.2.2). Catalysed by phosphoglucomutase: TBSG_00905.
UMP <=> UTP. UTP + H2O <=> UMP + Diphosphate (R00662, EC 3.6.1.9, 3.6.1.-). Catalysed by nucleoside triphosphate diphosphatase: TBSG_02986; nucleoside triphosphate pyrophosphatase: TBSG_03353.
UMP <=> Uracil. UMP + Diphosphate <=> Uracil + 5-Phospho-alpha-D-ribose 1-diphosphate (R00966, EC 2.4.2.9). Catalysed by uracil phosphoribosyltransferase: TBSG_03380; pyrimidine operon attenuation protein / uracil phosphoribosyltransferase: TBSG_02614.
Thiamin diphosphate <=> Thiamin monophosphate. Thiamin diphosphate + H2O <=> Thiamin monophosphate + Orthophosphate (R00615, EC 3.6.1.-). Catalysed by ribosome biogenesis GTPase / thiamine phosphate phosphatase: TBSG_03299.
Thiamin diphosphate <=> Thiamin triphosphate. Thiamin diphosphate + ADP <=> Thiamin triphosphate + AMP (R11319, EC 2.7.4.3). Catalysed by adenylate kinase: TBSG_00751.
1-Phosphatidyl-D-myo-inositol <=> Inositol 1-phosphate. 1-Phosphatidyl-D-myo-inositol + H2O <=> Inositol 1-phosphate + 1,2-Diacyl-sn-glycerol (R03332, EC 3.1.4.3). Catalysed by phospholipase C: TBSG_01636, TBSG_01637, TBSG_01638.
Inositol 1-phosphate <=> myo-Inositol. Inositol 1-phosphate + H2O <=> myo-Inositol + Orthophosphate (R01185, EC 3.1.3.25). Catalysed by myo-inositol-1(or 4)-monophosphatase: TBSG_01283, TBSG_02402.
1-Phosphatidyl-D-myo-inositol <=> Phosphatidyl-myo-inositol monomannoside. GDP-D-mannose + 1-Phosphatidyl-D-myo-inositol <=> GDP + Phosphatidyl-myo-inositol monomannoside (R12038, EC 2.4.1.345). Catalysed by phosphatidyl-myo-inositol alpha-mannosyltransferase: TBSG_01371.
Phosphatidyl-myo-inositol monomannoside <=> Triacylated phosphatidyl-myo-inositol monomannoside. Acyl-CoA + Phosphatidyl-myo-inositol monomannoside <=> CoA + Triacylated phosphatidyl-myo-inositol monomannoside (R12039, EC 2.3.1.265). Catalysed by phosphatidylinositol dimannoside acyltransferase: TBSG_01370.
Triacylated phosphatidyl-myo-inositol monomannoside <=> Triacylated phosphatidyl-myo-inositol dimannoside. GDP-D-mannose + Triacylated phosphatidyl-myo-inositol monomannoside <=> GDP + Triacylated phosphatidyl-myo-inositol dimannoside (R12041, EC 2.4.1.346). Catalysed by phosphatidyl-myo-inositol dimannoside synthase: TBSG_01805.
Phosphatidyl-myo-inositol monomannoside <=> Phosphatidyl-myo-inositol dimannoside. GDP-D-mannose + Phosphatidyl-myo-inositol monomannoside <=> GDP + Phosphatidyl-myo-inositol dimannoside (R12040, EC 2.4.1.346). Catalysed by phosphatidyl-myo-inositol dimannoside synthase: TBSG_01805.
Phosphatidyl-myo-inositol dimannoside <=> Triacylated phosphatidyl-myo-inositol dimannoside. Acyl-CoA + Phosphatidyl-myo-inositol dimannoside <=> CoA + Triacylated phosphatidyl-myo-inositol dimannoside (R12042, EC 2.3.1.265). Catalysed by phosphatidylinositol dimannoside acyltransferase: TBSG_01370.
2-Polyprenyl-6-methoxy-1,4-benzoquinone <=> 2-Polyprenyl-3-methyl-6-methoxy-1,4-benzoquinone. 2-Polyprenyl-6-methoxy-1,4-benzoquinone + S-Adenosyl-L-methionine <=> 2-Polyprenyl-3-methyl-6-methoxy-1,4-benzoquinone + S-Adenosyl-L-homocysteine (R08774). Catalysed by demethylmenaquinone methyltransferase / 2-methoxy-6-polyprenyl-1,4-benzoquinol methylase: TBSG_00569.
Links Ubiquinol and Ubiquinone. 2 Ubiquinol + Oxygen + 4 H+ <=> 2 Ubiquinone + 2 H2O + 4 H+ (R11325, EC 7.1.1.7). Catalysed by cytochrome bd ubiquinol oxidase subunit I: TBSG_02383; cytochrome bd ubiquinol oxidase subunit II: TBSG_02384.
L-Homocysteine <=> L-Methionine. S-Methyl-L-methionine + L-Homocysteine <=> 2 L-Methionine (R11063, EC 2.1.1.10). Catalysed by homocysteine S-methyltransferase: TBSG_01525.
meso-2,6-Diaminoheptanedioate <=> UDP-N-acetylmuramoyl-L-alanyl-gamma-D-glutamyl-meso-2,6-diaminopimelate. ATP + UDP-N-acetylmuramoyl-L-alanyl-D-glutamate + meso-2,6-Diaminoheptanedioate <=> ADP + Orthophosphate + UDP-N-acetylmuramoyl-L-alanyl-gamma-D-glutamyl-meso-2,6-diaminopimelate (R02788, EC 6.3.2.13). Catalysed by UDP-N-acetylmuramoyl-L-alanyl-D-glutamate--2,6-diaminopimelate ligase: TBSG_01834.
UDP-N-acetylmuramoyl-L-alanyl-gamma-D-glutamyl-meso-2,6-diaminopimelate <=> UDP-N-acetylmuramoyl-L-alanyl-D-glutamyl-6-carboxy-L-lysyl-D-alanyl-D-alanine. ATP + UDP-N-acetylmuramoyl-L-alanyl-gamma-D-glutamyl-meso-2,6-diaminopimelate + D-Alanyl-D-alanine <=> ADP + Orthophosphate + UDP-N-acetylmuramoyl-L-alanyl-D-glutamyl-6-carboxy-L-lysyl-D-alanyl-D-alanine (R04617, EC 6.3.2.10). Catalysed by UDP-N-acetylmuramoyl-tripeptide--D-alanyl-D-alanine ligase: TBSG_01835.
UDP-N-acetylmuramoyl-L-alanyl-D-glutamyl-6-carboxy-L-lysyl-D-alanyl-D-alanine <=> Undecaprenyl-diphospho-N-acetylmuramoyl-L-alanyl-D-glutamyl-meso-2,6-diaminopimeloyl-D-alanyl-D-alanine. UDP-N-acetylmuramoyl-L-alanyl-D-glutamyl-6-carboxy-L-lysyl-D-alanyl-D-alanine + di-trans,poly-cis-Undecaprenyl phosphate <=> UMP + Undecaprenyl-diphospho-N-acetylmuramoyl-L-alanyl-D-glutamyl-meso-2,6-diaminopimeloyl-D-alanyl-D-alanine (R05630, EC 2.7.8.13). Catalysed by phospho-N-acetylmuramoyl-pentapeptide-transferase: TBSG_01836.
Undecaprenyl-diphospho-N-acetylmuramoyl-L-alanyl-D-glutamyl-meso-2,6-diaminopimeloyl-D-alanyl-D-alanine <=> Undecaprenyl-diphospho-N-acetylmuramoyl-(N-acetylglucosamine)-L-alanyl-D-glutamyl-meso-2,6-diaminopimeloyl-D-alanyl-D-alanine. Undecaprenyl-diphospho-N-acetylmuramoyl-L-alanyl-D-glutamyl-meso-2,6-diaminopimeloyl-D-alanyl-D-alanine + UDP-N-acetyl-alpha-D-glucosamine <=> Undecaprenyl-diphospho-N-acetylmuramoyl-(N-acetylglucosamine)-L-alanyl-D-glutamyl-meso-2,6-diaminopimeloyl-D-alanyl-D-alanine + UDP (R05032, EC 2.4.1.227). Catalysed by UDP-N-acetylglucosamine--N-acetylmuramyl-(pentapeptide) pyrophosphoryl-undecaprenol N-acetylglucosamine transferase: TBSG_01839.
UDP-glucose <=> D-Glucose 1-phosphate. UDP-glucose + H2O <=> UMP + D-Glucose 1-phosphate (R00287, EC 3.6.1.9). Catalysed by nucleoside triphosphate diphosphatase: TBSG_02986.
Sucrose <=> D-Glucose + D-Fructose. Sucrose + H2O <=> D-Fructose + D-Glucose (R00801, EC 3.2.1.20). Catalysed by alpha-glucosidase: TBSG_01512.
alpha,alpha-Trehalose <=> D-Glucose. alpha,alpha-Trehalose + H2O <=> 2 D-Glucose (R00010, EC 3.2.1.28). Catalysed by alpha,alpha-trehalase: TBSG_01582.
UDP-glucose <=> alpha,alpha'-Trehalose 6-phosphate. UDP-glucose + alpha-D-Glucose 6-phosphate <=> UDP + alpha,alpha'-Trehalose 6-phosphate (R02737, EC 2.4.1.15). Catalysed by trehalose 6-phosphate synthase: TBSG_03557.
alpha,alpha'-Trehalose 6-phosphate <=> alpha,alpha-Trehalose. alpha,alpha'-Trehalose 6-phosphate + H2O <=> alpha,alpha-Trehalose + Orthophosphate (R02778, EC 3.1.3.12). Catalysed by trehalose 6-phosphate phosphatase: TBSG_03446.
Cellobiose <=> D-Glucose. Cellobiose + H2O <=> 2 D-Glucose (R00306, EC 3.2.1.21). Catalysed by beta-glucosidase: TBSG_00189.
Cellulose <=> Cellodextrin. Cellulose + H2O <=> Cellulose + Cellodextrin (R11307, EC 3.2.1.4). Catalysed by endoglucanase: TBSG_00061, TBSG_02910, TBSG_02911.
Cellodextrin <=> Cellobiose. Cellodextrin + (n-2) H2O <=> (n-2) D-Glucose + Cellobiose (R02887, EC 3.2.1.21). Catalysed by beta-glucosidase: TBSG_00189.
Cellodextrin <=> Cellobiose (R11308, EC 3.2.1.4). Catalysed by endoglucanase: TBSG_00061, TBSG_02910, TBSG_02911.
beta-D-Glucoside <=> D-Glucose. beta-D-Glucoside + H2O <=> D-Glucose + ROH (R03527, EC 3.2.1.21). Catalysed by beta-glucosidase: TBSG_00189.
D-Glucuronolactone <=> D-Glucarate. D-Glucuronolactone + NAD+ + 2 H2O <=> D-Glucarate + NADH + H+ (R02957, EC 1.2.1.3). Catalysed by aldehyde dehydrogenase (NAD+): TBSG_00150, TBSG_00226, TBSG_00788.
O-Succinyl-L-homoserine <=> 2-Oxobutanoate. O-Succinyl-L-homoserine + H2O <=> 2-Oxobutanoate + Succinate + Ammonia (R00999, EC 2.5.1.48). Catalysed by cystathionine gamma-synthase: TBSG_02924.
O-Succinyl-L-homoserine <=> L-Homocysteine. O-Succinyl-L-homoserine + Hydrogen sulfide <=> L-Homocysteine + Succinate (R01288, EC 2.5.1.48, 2.5.1.-). Catalysed by cystathionine gamma-synthase: TBSG_02924; O-succinylhomoserine sulfhydrylase: TBSG_00394.
Indole-3-acetaldehyde <=> Indole-3-acetate. Indole-3-acetaldehyde + NAD+ + H2O <=> Indole-3-acetate + NADH + H+ (R02678, EC 1.2.1.3). Catalysed by aldehyde dehydrogenase (NAD+): TBSG_00150, TBSG_00226, TBSG_00788.
(Indol-3-yl)acetamide <=> Indole-3-acetate. (Indol-3-yl)acetamide + H2O <=> Indole-3-acetate + Ammonia (R03096, EC 3.5.1.4). Catalysed by amidase: TBSG_01092, TBSG_01621, TBSG_02732, TBSG_03240, TBSG_03449.
3-Hydroxyanthranilate <=> Cinnavalininate. 2 3-Hydroxyanthranilate + 4 Oxygen <=> Cinnavalininate + 2 Superoxide + 2 Hydrogen peroxide + 2 H+ (R02670, EC 1.11.1.21). Catalysed by catalase-peroxidase: TBSG_02094.
Nicotinate D-ribonucleotide <=> Nicotinate. Nicotinate D-ribonucleotide + Diphosphate + ADP + Orthophosphate <=> Nicotinate + 5-Phospho-alpha-D-ribose 1-diphosphate + ATP + H2O + H+ (R01724, EC 6.3.4.21). Catalysed by nicotinate phosphoribosyltransferase: TBSG_00584, TBSG_02662.
Nicotinate <=> Nicotinamide. Nicotinamide + H2O <=> Nicotinate + Ammonia (R01268, EC 3.5.1.19). Catalysed by nicotinamidase/pyrazinamidase: TBSG_01951.
Nicotinate D-ribonucleotide <=> Deamino-NAD+. Deamino-NAD+ + H2O <=> AMP + Nicotinate D-ribonucleotide (R03004, EC 3.6.1.22, 3.6.1.9). Catalysed by NAD+ diphosphatase: TBSG_03264; nucleoside triphosphate diphosphatase: TBSG_02986.
Nicotinate D-ribonucleoside <=> Nicotinate. Nicotinate D-ribonucleoside + Orthophosphate <=> Nicotinate + alpha-D-Ribose 1-phosphate + H+ (R02295, EC 2.4.2.1). Catalysed by purine-nucleoside phosphorylase: TBSG_03378.
NAD+ <=> NADP+. ATP + NAD+ <=> ADP + NADP+ (R00104, EC 2.7.1.23). Catalysed by NAD+ kinase: TBSG_02313.
NAD+ <=> NADP+. NADPH + NAD+ <=> NADP+ + NADH (R00112, EC 1.6.1.1). Catalysed by NAD(P) transhydrogenase: TBSG_01272.
NAD+ <=> Nicotinamide. NAD+ + Histone N6-acetyl-L-lysine + H2O <=> Nicotinamide + Histone-L-lysine + O-Acetyl-ADP-ribose + H+ (R10633, EC 2.3.1.286). Catalysed by NAD-dependent protein deacetylase/lipoamidase: TBSG_02845.
NAD+ <=> Nicotinamide. NAD+ + Protein N6-acetyl-L-lysine + H2O <=> Nicotinamide + Protein lysine + O-Acetyl-ADP-ribose + H+ (R10634, EC 2.3.1.286). Catalysed by NAD-dependent protein deacetylase/lipoamidase: TBSG_02845.
NAD+ <=> NADP+. NADPH + NAD+ + H+ <=> NADP+ + NADH + H+ (R13176, EC 7.1.1.1). Catalysed by proton-translocating NAD(P)+ transhydrogenase subunit alpha: TBSG_00158, TBSG_00159; proton-translocating NAD(P)+ transhydrogenase subunit beta: TBSG_00160.
dGDP <=> dGTP. dGTP + Pyruvate <=> dGDP + Phosphoenolpyruvate (R01858, EC 2.7.1.40). Catalysed by pyruvate kinase: TBSG_02389.
dGDP <=> dGMP. ATP + dGMP <=> ADP + dGDP (R02090, EC 2.7.4.8). Catalysed by guanylate kinase: TBSG_02604.
dCDP <=> dCMP. ATP + dCMP <=> ADP + dCDP (R01665, EC 2.7.4.25). Catalysed by CMP/dCMP kinase: TBSG_02295.
Links Enzyme N6-(lipoyl)lysine + 4-Methyl-2-oxopentanoate and [Dihydrolipoyllysine-residue (2-methylpropanoyl)transferase] S-(3-methylbutanoyl)dihydrolipoyllysine. 4-Methyl-2-oxopentanoate + Enzyme N6-(lipoyl)lysine <=> [Dihydrolipoyllysine-residue (2-methylpropanoyl)transferase] S-(3-methylbutanoyl)dihydrolipoyllysine + CO2 (R01702, EC 1.2.4.4). Catalysed by 2-oxoisovalerate dehydrogenase E1 component subunit alpha: TBSG_01485; 2-oxoisovalerate dehydrogenase E1 component subunit beta: TBSG_01486.
L-Alanine <=> Pyruvate. L-Alanine + NAD+ + H2O <=> Pyruvate + Ammonia + NADH + H+ (R00396, EC 1.4.1.1). Catalysed by alanine dehydrogenase: TBSG_01203.
L-Alanine <=> D-Alanine (R00401, EC 5.1.1.1). Catalysed by alanine racemase: TBSG_03496.
Formyl-CoA <=> Oxalyl-CoA. Oxalyl-CoA <=> Formyl-CoA + CO2 (R01908, EC 4.1.1.8). Catalysed by oxalyl-CoA decarboxylase: TBSG_00119.
L-Citrulline <=> L-Arginine. L-Arginine + H2O <=> L-Citrulline + Ammonia (R00552, EC 3.5.3.6). Catalysed by arginine deiminase: TBSG_03006.
4-Guanidinobutanamide <=> 4-Guanidinobutanoate. 4-Guanidinobutanamide + H2O <=> 4-Guanidinobutanoate + Ammonia (R03180, EC 3.5.1.4). Catalysed by amidase: TBSG_01092, TBSG_01621, TBSG_02732, TBSG_03240, TBSG_03449.
D-Arginine <=> 5-Guanidino-2-oxopentanoate. D-Arginine + H2O + Oxygen <=> 5-Guanidino-2-oxopentanoate + Ammonia + Hydrogen peroxide (R02923, EC 1.4.3.3). Catalysed by D-amino-acid oxidase: TBSG_02098.
Indole <=> L-Tryptophan. L-Serine + Indole <=> L-Tryptophan + H2O (R00674, EC 4.2.1.20). Catalysed by tryptophan synthase alpha chain: TBSG_02393; tryptophan synthase beta chain: TBSG_02394.
Pyridoxal phosphate <=> Pyridoxamine phosphate. Pyridoxamine phosphate + H2O + Oxygen <=> Pyridoxal phosphate + Ammonia + Hydrogen peroxide (R00277, EC 1.4.3.5). Catalysed by pyridoxamine 5'-phosphate oxidase: TBSG_01374.
O-Phospho-L-serine <=> L-Cysteine. O-Phospho-L-serine + Hydrogen sulfide <=> L-Cysteine + Orthophosphate (R07274, EC 2.5.1.47). Catalysed by cysteine synthase: TBSG_01653.
O-Phospho-L-serine <=> S-Sulfo-L-cysteine. O-Phospho-L-serine + Thiosulfate <=> S-Sulfo-L-cysteine + Orthophosphate (R12092, EC 2.8.5.1). Catalysed by S-sulfo-L-cysteine synthase (3-phospho-L-serine-dependent): TBSG_03162.
Tryptamine <=> Indole-3-acetaldehyde. Tryptamine + H2O + Oxygen <=> Indole-3-acetaldehyde + Ammonia + Hydrogen peroxide (R02173, EC 1.4.3.4). Catalysed by monoamine oxidase: TBSG_03235.
Androstenedione <=> Androsta-1,4-diene-3,17-dione. Androstenedione + Acceptor <=> Androsta-1,4-diene-3,17-dione + Reduced acceptor (R09884, EC 1.3.99.4). Catalysed by 3-oxosteroid 1-dehydrogenase: TBSG_03603.
Androsta-1,4-diene-3,17-dione <=> 9alpha-Hydroxyandrosta-1,4-diene-3,17-dione. Androsta-1,4-diene-3,17-dione + 2 Reduced ferredoxin + 2 H+ + Oxygen <=> 9alpha-Hydroxyandrosta-1,4-diene-3,17-dione + 2 Oxidized ferredoxin + H2O (R09860, EC 1.14.15.30). Catalysed by 3-ketosteroid 9alpha-monooxygenase subunit A: TBSG_03592; 3-ketosteroid 9alpha-monooxygenase subunit B: TBSG_03637.
3-Hydroxy-9,10-secoandrosta-1,3,5(10)-triene-9,17-dione <=> 3,4-Dihydroxy-9,10-secoandrosta-1,3,5(10)-triene-9,17-dione. 3-Hydroxy-9,10-secoandrosta-1,3,5(10)-triene-9,17-dione + Reduced FMN + Oxygen <=> 3,4-Dihydroxy-9,10-secoandrosta-1,3,5(10)-triene-9,17-dione + FMN + H2O (R09819, EC 1.14.14.12). Catalysed by 3-hydroxy-9,10-secoandrosta-1,3,5(10)-triene-9,17-dione monooxygenase: TBSG_03636; 3-hydroxy-9,10-secoandrosta-1,3,5(10)-triene-9,17-dione monooxygenase reductase component: TBSG_03633.
3,4-Dihydroxy-9,10-secoandrosta-1,3,5(10)-triene-9,17-dione <=> 3-Hydroxy-5,9,17-trioxo-4,5:9,10-disecoandrosta-1(10),2-dien-4-oate. 3,4-Dihydroxy-9,10-secoandrosta-1,3,5(10)-triene-9,17-dione + Oxygen <=> 3-Hydroxy-5,9,17-trioxo-4,5:9,10-disecoandrosta-1(10),2-dien-4-oate (R04597, EC 1.13.11.25). Catalysed by 3,4-dihydroxy-9,10-secoandrosta-1,3,5(10)-triene-9,17-dione 4,5-dioxygenase: TBSG_03634.
3-Hydroxy-5,9,17-trioxo-4,5:9,10-disecoandrosta-1(10),2-dien-4-oate <=> 3-[(3aS,4S,7aS)-7a-Methyl-1,5-dioxo-octahydro-1H-inden-4-yl]propanoate. 3-Hydroxy-5,9,17-trioxo-4,5:9,10-disecoandrosta-1(10),2-dien-4-oate + H2O <=> 3-[(3aS,4S,7aS)-7a-Methyl-1,5-dioxo-octahydro-1H-inden-4-yl]propanoate + (2Z,4Z)-2-Hydroxyhexa-2,4-dienoate (R09883, EC 3.7.1.17). Catalysed by 4,5:9,10-diseco-3-hydroxy-5,9,17-trioxoandrosta-1(10),2-diene-4-oate hydrolase: TBSG_03635.
3-[(3aS,4S,7aS)-7a-Methyl-1,5-dioxo-octahydro-1H-inden-4-yl]propanoate <=> 3-[(3aS,4S,7aS)-7a-Methyl-1,5-dioxo-octahydro-1H-inden-4-yl]propanoyl-CoA. ATP + 3-[(3aS,4S,7aS)-7a-Methyl-1,5-dioxo-octahydro-1H-inden-4-yl]propanoate + CoA <=> AMP + Diphosphate + 3-[(3aS,4S,7aS)-7a-Methyl-1,5-dioxo-octahydro-1H-inden-4-yl]propanoyl-CoA (R10769, EC 6.2.1.41). Catalysed by HIP---CoA ligase: TBSG_03627.
Thymine <=> Thymidine. Thymidine + Orthophosphate <=> Thymine + 2-Deoxy-D-ribose 1-phosphate (R01570, EC 2.4.2.4). Catalysed by thymidine phosphorylase: TBSG_03386.
dTTP <=> dTMP. dTTP + H2O <=> dTMP + Diphosphate (R11323, EC 3.6.1.9, 3.6.1.-). Catalysed by nucleoside triphosphate diphosphatase: TBSG_02986; nucleoside triphosphate pyrophosphatase: TBSG_03353.
7,8-Diaminononanoate <=> 8-Amino-7-(carboxyamino)nonanoate. 7,8-Diaminononanoate + CO2 <=> 8-Amino-7-(carboxyamino)nonanoate (R12933, EC 6.3.3.3). Catalysed by dethiobiotin synthetase: TBSG_02420.
3-Hydroxypimeloyl-CoA <=> 3-Oxopimeloyl-CoA. 3-Hydroxypimeloyl-CoA + NAD+ <=> 3-Oxopimeloyl-CoA + NADH + H+ (R05305, EC 1.1.1.35). Catalysed by 3-hydroxyacyl-CoA dehydrogenase / enoyl-CoA hydratase / 3-hydroxybutyryl-CoA epimerase: TBSG_03150.
3-Oxopimeloyl-CoA <=> Glutaryl-CoA. 3-Oxopimeloyl-CoA + CoA <=> Glutaryl-CoA + Acetyl-CoA (R05586, EC 2.3.1.16). Catalysed by acetyl-CoA acyltransferase: TBSG_03612, TBSG_03622, TBSG_01193.
Biotin <=> Biotinyl-5'-AMP. ATP + Biotin <=> Diphosphate + Biotinyl-5'-AMP (R01074, EC 6.3.4.15). Catalysed by BirA family transcriptional regulator, biotin operon repressor / biotin---[acetyl-CoA-carboxylase] ligase: TBSG_03350.
Biotinyl-5'-AMP <=> Holo-[carboxylase]. Biotinyl-5'-AMP + Apo-[carboxylase] <=> AMP + Holo-[carboxylase] (R05145, EC 6.3.4.15). Catalysed by BirA family transcriptional regulator, biotin operon repressor / biotin---[acetyl-CoA-carboxylase] ligase: TBSG_03350.
Urea <=> HCO3-. Urea + 2 H2O <=> HCO3- + 2 Ammonia (R13420, EC 3.5.1.5). Catalysed by urease subunit alpha: TBSG_02155; urease subunit beta: TBSG_02156; urease subunit gamma: TBSG_02157.
HCO3- <=> CO2. HCO3- + H+ <=> CO2 + H2O (R10092, EC 4.2.1.1). Catalysed by carbonic anhydrase: TBSG_02711, TBSG_03344, TBSG_03654.
ADP-glucose <=> alpha-Maltose 1-phosphate. ADP-glucose + D-Glucose 1-phosphate <=> ADP + alpha-Maltose 1-phosphate (R11530, EC 2.4.1.342). Catalysed by alpha-maltose-1-phosphate synthase: TBSG_02784.
alpha-Maltose 1-phosphate <=> Amylose. alpha-Maltose 1-phosphate + Amylose(n) <=> Orthophosphate + Amylose(n+2) (R09994, EC 2.4.99.16). Catalysed by starch synthase (maltosyl-transferring): TBSG_02665.
Starch <=> Dextrin. Starch <=> Dextrin + Maltose (R02112, EC 3.2.1.1). Catalysed by maltose alpha-D-glucosyltransferase / alpha-amylase: TBSG_00128.
Maltodextrin <=> Maltose. Maltodextrin + H2O <=> Maltose (R11262, EC 3.2.1.1). Catalysed by maltose alpha-D-glucosyltransferase / alpha-amylase: TBSG_00128.
Maltose <=> D-Glucose. Maltose + H2O <=> 2 D-Glucose (R00028, EC 3.2.1.20). Catalysed by alpha-glucosidase: TBSG_01512.
Maltose <=> alpha,alpha-Trehalose (R01557, EC 5.4.99.16). Catalysed by maltose alpha-D-glucosyltransferase / alpha-amylase: TBSG_00128.
Maltose <=> D-Glucose. Amylose + n D-Glucose <=> n Maltose (R05196, EC 2.4.1.25). Catalysed by 4-alpha-glucanotransferase: TBSG_02227.
Maltose <=> alpha-Maltose 1-phosphate. ATP + Maltose <=> ADP + alpha-Maltose 1-phosphate (R09945, EC 2.7.1.175). Catalysed by maltokinase: TBSG_00129.
4a-Hydroxytetrahydrobiopterin <=> Dihydrobiopterin. 4a-Hydroxytetrahydrobiopterin <=> Dihydrobiopterin + H2O (R04734, EC 4.2.1.96). Catalysed by 4a-hydroxytetrahydrobiopterin dehydratase: TBSG_00862, TBSG_02836, TBSG_03397.
Tetrahydrobiopterin <=> 7,8-Dihydrobiopterin. Tetrahydrobiopterin + NADP+ <=> 7,8-Dihydrobiopterin + NADPH + H+ (R11765, EC 1.5.1.3). Catalysed by dihydrofolate reductase: TBSG_01222.
Naringenin <=> Naringenin 7-O-beta-D-glucoside. Naringenin 7-O-beta-D-glucoside + H2O <=> Naringenin + beta-D-Glucose (R13081, EC 3.2.1.21). Catalysed by beta-glucosidase: TBSG_00189.
Tyramine <=> 4-Hydroxyphenylacetaldehyde. Tyramine + H2O + Oxygen <=> 4-Hydroxyphenylacetaldehyde + Ammonia + Hydrogen peroxide (R02382, EC 1.4.3.4). Catalysed by monoamine oxidase: TBSG_03235.
Trehalose dimycolate <=> Mycolic acid. Trehalose dimycolate + H2O <=> Mycolic acid + Trehalose monomycolate (R13279). Catalysed by trehalose dimycolate hydrolase: TBSG_03521.
(S)-4-Hydroxymandelonitrile <=> Dhurrin. Dhurrin + H2O <=> (S)-4-Hydroxymandelonitrile + beta-D-Glucose (R10035, EC 3.2.1.21). Catalysed by beta-glucosidase: TBSG_00189.
Sphinganine <=> Dihydroceramide. Dihydroceramide + H2O <=> Fatty acid + Sphinganine (R06518, EC 3.5.1.23). Catalysed by neutral ceramidase: TBSG_00686.
Phytosphingosine <=> Phytoceramide. Phytoceramide + H2O <=> Fatty acid + Phytosphingosine (R06528, EC 3.5.1.23). Catalysed by neutral ceramidase: TBSG_00686.
N-Acylsphingosine <=> Sphingomyelin. Sphingomyelin + H2O <=> N-Acylsphingosine + Choline phosphate (R02541, EC 3.1.4.12). Catalysed by sphingomyelin phosphodiesterase: TBSG_03120.
Reduced FMN <=> Dimethylbenzimidazole. Reduced FMN + Oxygen <=> Dimethylbenzimidazole + D-Erythrose 4-phosphate + H2O (R09083, EC 1.13.11.79). Catalysed by 5,6-dimethylbenzimidazole synthase: TBSG_00313.
S-(Hydroxymethyl)glutathione <=> S-Formylglutathione. S-(Hydroxymethyl)glutathione + NAD+ <=> S-Formylglutathione + NADH + H+ (R06983, EC 1.1.1.284). Catalysed by S-(hydroxymethyl)glutathione dehydrogenase / alcohol dehydrogenase: TBSG_00780.
Molybdoenzyme molybdenum cofactor <=> Guanylyl molybdenum cofactor. Molybdoenzyme molybdenum cofactor + GTP <=> Guanylyl molybdenum cofactor + Diphosphate (R11581, EC 2.7.7.77). Catalysed by molybdenum cofactor guanylyltransferase: TBSG_01530.
Molybdoenzyme molybdenum cofactor <=> Cytidylyl molybdenum cofactor. Molybdoenzyme molybdenum cofactor + CTP <=> Cytidylyl molybdenum cofactor + Diphosphate (R11582, EC 2.7.7.76). Catalysed by molybdenum cofactor cytidylyltransferase: TBSG_00378.
Dopamine <=> 3,4-Dihydroxyphenylacetaldehyde. Dopamine + H2O + Oxygen <=> 3,4-Dihydroxyphenylacetaldehyde + Ammonia + Hydrogen peroxide (R04300, EC 1.4.3.4). Catalysed by monoamine oxidase: TBSG_03235.
Dopamine <=> 3-Methoxytyramine. S-Adenosyl-L-methionine + Dopamine <=> S-Adenosyl-L-homocysteine + 3-Methoxytyramine (R04301, EC 2.1.1.6). Catalysed by catechol O-methyltransferase: TBSG_02305.
3-Methoxytyramine <=> 3-Methoxy-4-hydroxyphenylacetaldehyde. 3-Methoxytyramine + H2O + Oxygen <=> 3-Methoxy-4-hydroxyphenylacetaldehyde + Hydrogen peroxide + Ammonia (R04890, EC 1.4.3.4). Catalysed by monoamine oxidase: TBSG_03235.
Homovanillate <=> 3,4-Dihydroxyphenylacetate. S-Adenosyl-L-methionine + 3,4-Dihydroxyphenylacetate <=> S-Adenosyl-L-homocysteine + Homovanillate (R03304, EC 2.1.1.6). Catalysed by catechol O-methyltransferase: TBSG_02305.
5-Oxoproline <=> L-Glutamate. ATP + 5-Oxoproline + 2 H2O <=> ADP + Orthophosphate + L-Glutamate (R00251, EC 3.5.2.9). Catalysed by 5-oxoprolinase (ATP-hydrolysing): TBSG_00272.
Propanoate <=> Propanoyl-CoA. ATP + Propanoate + CoA <=> AMP + Diphosphate + Propanoyl-CoA (R00925, EC 6.2.1.1). Catalysed by acetyl-CoA synthetase: TBSG_03733.
Propanoate <=> Propanoyl phosphate. ATP + Propanoate <=> ADP + Propanoyl phosphate (R01353, EC 2.7.2.1). Catalysed by acetate kinase: TBSG_00413.
D-Tagatose 6-phosphate <=> D-Tagatose 1,6-bisphosphate. D-Tagatose 6-phosphate + ATP <=> D-Tagatose 1,6-bisphosphate + ADP (R03236, EC 2.7.1.11). Catalysed by 6-phosphofructokinase 2: TBSG_01965; ATP-dependent phosphofructokinase / diphosphate-dependent phosphofructokinase: TBSG_00966.
D-Tagatose 6-phosphate <=> D-Tagatose 1,6-bisphosphate. CTP + D-Tagatose 6-phosphate <=> CDP + D-Tagatose 1,6-bisphosphate (R03237, EC 2.7.1.11). Catalysed by 6-phosphofructokinase 2: TBSG_01965.
D-Tagatose 6-phosphate <=> D-Tagatose 1,6-bisphosphate. UTP + D-Tagatose 6-phosphate <=> UDP + D-Tagatose 1,6-bisphosphate (R03238, EC 2.7.1.11). Catalysed by 6-phosphofructokinase 2: TBSG_01965.
D-Tagatose 6-phosphate <=> D-Tagatose 1,6-bisphosphate. ITP + D-Tagatose 6-phosphate <=> IDP + D-Tagatose 1,6-bisphosphate (R03239, EC 2.7.1.11). Catalysed by 6-phosphofructokinase 2: TBSG_01965.
myo-Inositol 4-phosphate <=> myo-Inositol. myo-Inositol 4-phosphate + H2O <=> myo-Inositol + Orthophosphate (R01186, EC 3.1.3.25). Catalysed by myo-inositol-1(or 4)-monophosphatase: TBSG_01283, TBSG_02402.
4-Aminobutyraldehyde <=> 4-Aminobutanoate. 4-Aminobutyraldehyde + NADP+ + H2O <=> 4-Aminobutanoate + NADPH + H+ (R01986, EC 1.2.1.3). Catalysed by aldehyde dehydrogenase (NAD+): TBSG_00150, TBSG_00226, TBSG_00788.
4-Aminobutyraldehyde <=> 4-Aminobutanoate. 4-Aminobutyraldehyde + NAD+ + H2O <=> 4-Aminobutanoate + NADH + H+ (R02549, EC 1.2.1.3). Catalysed by aldehyde dehydrogenase (NAD+): TBSG_00150, TBSG_00226, TBSG_00788.
L-Noradrenaline <=> 3,4-Dihydroxymandelaldehyde. L-Noradrenaline + H2O + Oxygen <=> 3,4-Dihydroxymandelaldehyde + Ammonia + Hydrogen peroxide (R02532, EC 1.4.3.4). Catalysed by monoamine oxidase: TBSG_03235.
3,4-Dihydroxymandelaldehyde <=> L-Adrenaline. L-Adrenaline + H2O + Oxygen <=> 3,4-Dihydroxymandelaldehyde + Methylamine + Hydrogen peroxide (R02919, EC 1.4.3.4). Catalysed by monoamine oxidase: TBSG_03235.
L-Adrenaline <=> L-Metanephrine. S-Adenosyl-L-methionine + L-Adrenaline <=> S-Adenosyl-L-homocysteine + L-Metanephrine (R02920, EC 2.1.1.6). Catalysed by catechol O-methyltransferase: TBSG_02305.
L-Metanephrine <=> 3-Methoxy-4-hydroxyphenylglycolaldehyde. L-Metanephrine + H2O + Oxygen <=> 3-Methoxy-4-hydroxyphenylglycolaldehyde + Hydrogen peroxide + Methylamine (R04894, EC 1.4.3.4). Catalysed by monoamine oxidase: TBSG_03235.
3,4-Dihydroxymandelaldehyde <=> 3,4-Dihydroxyphenylethyleneglycol. 3,4-Dihydroxyphenylethyleneglycol + NAD+ <=> 3,4-Dihydroxymandelaldehyde + NADH + H+ (R04880, EC 1.1.1.1). Catalysed by alcohol dehydrogenase: TBSG_02459; S-(hydroxymethyl)glutathione dehydrogenase / alcohol dehydrogenase: TBSG_00780; alcohol dehydrogenase, propanol-preferring: TBSG_02143.
3,4-Dihydroxyphenylethyleneglycol <=> 3-Methoxy-4-hydroxyphenylethyleneglycol. S-Adenosyl-L-methionine + 3,4-Dihydroxyphenylethyleneglycol <=> S-Adenosyl-L-homocysteine + 3-Methoxy-4-hydroxyphenylethyleneglycol (R04881, EC 2.1.1.6). Catalysed by catechol O-methyltransferase: TBSG_02305.
3,4-Dihydroxymandelate <=> 3-Methoxy-4-hydroxymandelate. S-Adenosyl-L-methionine + 3,4-Dihydroxymandelate <=> S-Adenosyl-L-homocysteine + 3-Methoxy-4-hydroxymandelate (R04887, EC 2.1.1.6). Catalysed by catechol O-methyltransferase: TBSG_02305.
L-Noradrenaline <=> L-Normetanephrine. S-Adenosyl-L-methionine + L-Noradrenaline <=> S-Adenosyl-L-homocysteine + L-Normetanephrine (R02534, EC 2.1.1.6). Catalysed by catechol O-methyltransferase: TBSG_02305.
L-Normetanephrine <=> 3-Methoxy-4-hydroxyphenylglycolaldehyde. L-Normetanephrine + H2O + Oxygen <=> 3-Methoxy-4-hydroxyphenylglycolaldehyde + Ammonia + Hydrogen peroxide (R04893, EC 1.4.3.4). Catalysed by monoamine oxidase: TBSG_03235.
L-Glutamate 5-semialdehyde <=> L-Glutamate. L-Glutamate 5-semialdehyde + NAD+ + H2O <=> L-Glutamate + NADH + H+ (R00245, EC 1.2.1.88). Catalysed by 1-pyrroline-5-carboxylate dehydrogenase: TBSG_02809.
3'-Phosphoadenylyl sulfate <=> Adenylyl sulfate. 3'-Phosphoadenylyl sulfate + H2O <=> Adenylyl sulfate + Orthophosphate (R00508, EC 3.1.3.7). Catalysed by 3'(2'), 5'-bisphosphate nucleotidase: TBSG_01862; bifunctional oligoribonuclease and PAP phosphatase NrnA: TBSG_01144.
UDP-L-arabinose <=> UDP-L-arabinofuranose (R09009, EC 5.4.99.9). Catalysed by UDP-galactopyranose mutase: TBSG_03879.
sn-Glycerol 3-phosphate <=> Glycerol. sn-Glycerol 3-phosphate + H2O <=> Glycerol + Orthophosphate (R00841, EC 3.1.3.21). Catalysed by glycerol-1-phosphatase: TBSG_02315.

The pathway described above: Metabolic pathways - Mycobacterium tuberculosis KZN 4207
KEGG pathway mtk01100
